# Carbon metabolism - Haloarcula sp. CBA1115
KEGG pathway hab01200
Organism: Haloarcula sp. CBA1115 (Prokaryotes > Archaea > Methanobacteriota > Haloarcula)
The steps and any description are KEGG's general ones. This genome's genes are matched to them by orthology.
Class: Pathway map

Carbon metabolism is the most basic aspect of life. This map presents an overall view of central carbon metabolism, where the number of carbons is shown for each compound denoted by a circle, excluding a cofactor (CoA, CoM, THF, or THMPT) that is replaced by an asterisk. The map contains carbon utilization pathways of glycolysis (map00010), pentose phosphate pathway (map00030), and citrate cycle (map00020), and six known carbon fixation pathways (map00710 and map00720) as well as some pathways of methane metabolism (map00680). The six carbon fixation pathways are: (1) reductive pentose phosphate cycle (Calvin cycle) in plants and cyanobacteria that perform oxygenic photosynthesis, (2) reductive citrate cycle in photosynthetic green sulfur bacteria and some chemolithoautotrophs, (3) 3-hydroxypropionate bi-cycle in photosynthetic green nonsulfur bacteria, two variants of 4-hydroxybutyrate pathways in Crenarchaeota called (4) hydroxypropionate-hydroxybutyrate cycle and (5) dicarboxylate-hydroxybutyrate cycle, and (6) reductive acetyl-CoA pathway in methanogenic bacteria.

Citrate cycle (TCA cycle, Krebs cycle) (module M00009, complete in this genome):
1) Acetyl-CoA + Oxaloacetate <=> Citrate. Citrate + CoA <=> Acetyl-CoA + H2O + Oxaloacetate (R00351, EC 2.3.3.1, 2.3.3.5). Catalysed by citrate synthase: SG26_07070.
2) Citrate => Isocitrate. Citrate <=> cis-Aconitate + H2O (R01325, EC 4.2.1.3). Catalysed by aconitate hydratase: SG26_05710. Then: Isocitrate <=> cis-Aconitate + H2O (R01900, EC 4.2.1.3). Catalysed by aconitate hydratase: SG26_05710. Alternatively: Citrate <=> Isocitrate (R01324, EC 4.2.1.3). Catalysed by aconitate hydratase: SG26_05710.
3) Isocitrate => 2-Oxoglutarate. Isocitrate + NADP+ <=> Oxalosuccinate + NADPH + H+ (R01899, EC 1.1.1.42). Catalysed by isocitrate dehydrogenase: SG26_11100. Then: Oxalosuccinate <=> 2-Oxoglutarate + CO2 (R00268, EC 1.1.1.42). Catalysed by isocitrate dehydrogenase: SG26_11100. Alternatively: Isocitrate + NADP+ <=> 2-Oxoglutarate + CO2 + NADPH + H+ (R00267, EC 1.1.1.42). Catalysed by isocitrate dehydrogenase: SG26_11100.
4) 2-Oxoglutarate + Enzyme N6-(lipoyl)lysine => [Dihydrolipoyllysine-residue succinyltransferase] S-succinyldihydrolipoyllysine. Reaction R00621 then R03316 or R01700. No gene is listed for this step.
5) [Dihydrolipoyllysine-residue succinyltransferase] S-succinyldihydrolipoyllysine => Succinyl-CoA + Enzyme N6-(dihydrolipoyl)lysine. Reaction R02570. No gene is listed for this step.
6) Enzyme N6-(dihydrolipoyl)lysine => Enzyme N6-(lipoyl)lysine. Enzyme N6-(dihydrolipoyl)lysine + NAD+ <=> Enzyme N6-(lipoyl)lysine + NADH + H+ (R07618, EC 1.8.1.4). Catalysed by dihydrolipoyl dehydrogenase: SG26_00795, SG26_08990.
  Alternative to steps 4-5: 2-Oxoglutarate <=> Succinyl-CoA. 2 Reduced ferredoxin + Succinyl-CoA + CO2 + 2 H+ <=> 2 Oxidized ferredoxin + 2-Oxoglutarate + CoA (R01197, EC 1.2.7.11, 1.2.7.3). Catalysed by 2-oxoglutarate/2-oxoacid ferredoxin oxidoreductase subunit alpha: SG26_14830; 2-oxoglutarate/2-oxoacid ferredoxin oxidoreductase subunit beta: SG26_14835.
7) Succinyl-CoA <=> Succinate. ATP + Succinate + CoA <=> ADP + Orthophosphate + Succinyl-CoA (R00405, EC 6.2.1.5). Catalysed by succinyl-CoA synthetase alpha subunit: SG26_13625; succinyl-CoA synthetase beta subunit: sucC (SG26_13630).
8) Succinate <=> Fumarate. Quinone + Succinate <=> Hydroquinone + Fumarate (R02164, EC 1.3.5.1). Catalysed by succinate dehydrogenase flavoprotein subunit: SG26_12305, SG26_16445; succinate dehydrogenase iron-sulfur subunit: SG26_16420; succinate dehydrogenase cytochrome b subunit: SG26_16410; succinate dehydrogenase membrane anchor subunit: SG26_16415.
9) Fumarate <=> (S)-Malate. (S)-Malate <=> Fumarate + H2O (R01082, EC 4.2.1.2). Catalysed by fumarate hydratase, class II: aspA (SG26_11810).
10) (S)-Malate <=> Oxaloacetate. (S)-Malate + NAD+ <=> Oxaloacetate + NADH + H+ (R00342, EC 1.1.1.37). Catalysed by malate dehydrogenase: SG26_07875.

Glycolysis, core module involving three-carbon compounds (module M00002, complete in this genome):
1) Glycerone phosphate <=> D-Glyceraldehyde 3-phosphate. D-Glyceraldehyde 3-phosphate <=> Glycerone phosphate (R01015, EC 5.3.1.1). Catalysed by triosephosphate isomerase (TIM): SG26_13335.
2) D-Glyceraldehyde 3-phosphate <=> 3-Phospho-D-glyceroyl phosphate. D-Glyceraldehyde 3-phosphate + Orthophosphate + NAD+ <=> 3-Phospho-D-glyceroyl phosphate + NADH + H+ (R01061, EC 1.2.1.12, 1.2.1.59). Catalysed by glyceraldehyde 3-phosphate dehydrogenase (phosphorylating): SG26_06515; glyceraldehyde-3-phosphate dehydrogenase (NAD(P)+) (phosphorylating): SG26_06160. Alternatively: D-Glyceraldehyde 3-phosphate + Orthophosphate + NADP+ <=> 3-Phospho-D-glyceroyl phosphate + NADPH + H+ (R01063, EC 1.2.1.59). Catalysed by glyceraldehyde-3-phosphate dehydrogenase (NAD(P)+) (phosphorylating): SG26_06160.
3) 3-Phospho-D-glyceroyl phosphate <=> 3-Phospho-D-glycerate. ATP + 3-Phospho-D-glycerate <=> ADP + 3-Phospho-D-glyceroyl phosphate (R01512, EC 2.7.2.3). Catalysed by phosphoglycerate kinase: SG26_06520.
4) 3-Phospho-D-glycerate <=> 2-Phospho-D-glycerate. 2-Phospho-D-glycerate <=> 3-Phospho-D-glycerate (R01518, EC 5.4.2.12). Catalysed by 2,3-bisphosphoglycerate-independent phosphoglycerate mutase: SG26_11025.
5) 2-Phospho-D-glycerate <=> Phosphoenolpyruvate. 2-Phospho-D-glycerate <=> Phosphoenolpyruvate + H2O (R00658, EC 4.2.1.11). Catalysed by enolase 1/2/3: SG26_12000.
6) Phosphoenolpyruvate => Pyruvate. ATP + Pyruvate <=> ADP + Phosphoenolpyruvate (R00200, EC 2.7.1.40). Catalysed by pyruvate kinase: SG26_14070.

Semi-phosphorylative Entner-Doudoroff pathway, gluconate => glycerate-3P (module M00308, complete in this genome):
1) D-Gluconic acid => 2-Dehydro-3-deoxy-D-gluconate. D-Gluconic acid <=> 2-Dehydro-3-deoxy-D-gluconate + H2O (R01538, EC 4.2.1.140). Catalysed by gluconate/galactonate dehydratase: SG26_14175.
2) 2-Dehydro-3-deoxy-D-gluconate => 2-Dehydro-3-deoxy-6-phospho-D-gluconate. ATP + 2-Dehydro-3-deoxy-D-gluconate <=> ADP + 2-Dehydro-3-deoxy-6-phospho-D-gluconate (R01541, EC 2.7.1.45). Catalysed by 2-dehydro-3-deoxygluconokinase: SG26_07245, SG26_14065.
3) 2-Dehydro-3-deoxy-6-phospho-D-gluconate <=> D-Glyceraldehyde 3-phosphate + Pyruvate (R05605, EC 4.1.2.14, 4.1.2.55). Catalysed by 2-dehydro-3-deoxyphosphogluconate aldolase / (4S)-4-hydroxy-2-oxoglutarate aldolase: SG26_09830.
4) D-Glyceraldehyde 3-phosphate <=> 3-Phospho-D-glyceroyl phosphate. Reaction R01061 (SG26_06515, SG26_06160), as in step 2 of module M00002. Alternatively: Reaction R01063 (SG26_06160), as in step 2 of module M00002.
5) 3-Phospho-D-glyceroyl phosphate <=> 3-Phospho-D-glycerate. Reaction R01512 (SG26_06520), as in step 3 of module M00002.

Propanoyl-CoA metabolism, propanoyl-CoA => succinyl-CoA (module M00741, complete in this genome):
1) Propanoyl-CoA => (S)-Methylmalonyl-CoA. ATP + Propanoyl-CoA + HCO3- <=> ADP + Orthophosphate + (S)-Methylmalonyl-CoA (R01859, EC 6.4.1.3). Catalysed by acetyl-CoA/propionyl-CoA/long-chain acyl-CoA carboxylase, biotin carboxylase, biotin carboxyl carrier protein: SG26_00490, SG26_11695; acetyl-CoA/propionyl-CoA carboxylase carboxyl transferase subunit: SG26_11705, SG26_15675; acetyl-CoA/propionyl-CoA carboxylase, PccX subunit: SG26_11700, SG26_15670.
2) (S)-Methylmalonyl-CoA => (R)-Methylmalonyl-CoA. (R)-Methylmalonyl-CoA <=> (S)-Methylmalonyl-CoA (R02765, EC 5.1.99.1). Catalysed by methylmalonyl-CoA/ethylmalonyl-CoA epimerase: SG26_00610, SG26_14485.
3) (R)-Methylmalonyl-CoA <=> Succinyl-CoA (R00833, EC 5.4.99.2). Catalysed by methylmalonyl-CoA mutase, N-terminal domain: SG26_01870, SG26_14490; methylmalonyl-CoA mutase, C-terminal domain: SG26_15815.

Cysteine biosynthesis, serine => cysteine (module M00021, complete in this genome):
1) L-Serine => O-Acetyl-L-serine. L-Serine + Acetyl-CoA <=> O-Acetyl-L-serine + CoA (R00586, EC 2.3.1.30). Catalysed by serine O-acetyltransferase: SG26_16365, SG26_18720.
2) O-Acetyl-L-serine + Hydrogen sulfide => L-Cysteine. O-Acetyl-L-serine + Hydrogen sulfide <=> L-Cysteine + Acetate (R00897, EC 2.5.1.47). Catalysed by cysteine synthase: SG26_12275, SG26_17050.

Dicarboxylate-hydroxybutyrate cycle (module M00374, partly present):
1) Acetyl-CoA <=> Pyruvate. 2 Reduced ferredoxin + Acetyl-CoA + CO2 + 2 H+ <=> 2 Oxidized ferredoxin + Pyruvate + CoA (R01196, EC 1.2.7.1, 1.2.7.11). Catalysed by pyruvate ferredoxin oxidoreductase alpha subunit: SG26_01845; pyruvate ferredoxin oxidoreductase beta subunit: SG26_01850; 2-oxoglutarate/2-oxoacid ferredoxin oxidoreductase subunit alpha: SG26_14830; 2-oxoglutarate/2-oxoacid ferredoxin oxidoreductase subunit beta: SG26_14835.
2) Pyruvate => Phosphoenolpyruvate. ATP + Pyruvate + H2O <=> AMP + Phosphoenolpyruvate + Orthophosphate (R00199, EC 2.7.9.2). Catalysed by pyruvate, water dikinase: SG26_04160.
3) Phosphoenolpyruvate => Oxaloacetate. Orthophosphate + Oxaloacetate <=> H2O + Phosphoenolpyruvate + CO2 (R00345, EC 4.1.1.31). Catalysed by phosphoenolpyruvate carboxylase: SG26_14120.
4) Oxaloacetate <=> (S)-Malate. Reaction R00342 (SG26_07875), as in step 10 of module M00009.
5) (S)-Malate <=> Fumarate. Reaction R01082 (aspA), as in step 9 of module M00009.
6) Fumarate <=> Succinate. Reaction R02164 (SG26_12305, SG26_16445, SG26_16420, SG26_16410, SG26_16415), as in step 8 of module M00009.
7) Succinate <=> Succinyl-CoA. Reaction R00405 (SG26_13625, sucC), as in step 7 of module M00009.
8) Succinyl-CoA => Succinate semialdehyde. Reaction R09280. No gene is listed for this step.
9) Succinate semialdehyde <=> 4-Hydroxybutanoic acid. Reaction R09281. No gene is listed for this step.
10) 4-Hydroxybutanoic acid => 4-Hydroxybutyryl-CoA. Reaction R09279. No gene is listed for this step.
11) 4-Hydroxybutyryl-CoA <=> Crotonoyl-CoA. Reaction R10782. No gene is listed for this step.
12) Crotonoyl-CoA <=> (S)-3-Hydroxybutanoyl-CoA. (S)-3-Hydroxybutanoyl-CoA <=> Crotonoyl-CoA + H2O (R03026, EC 4.2.1.150, 4.2.1.17). Catalysed by short-chain-enoyl-CoA hydratase: SG26_00595; enoyl-CoA hydratase / 3-hydroxyacyl-CoA dehydrogenase: SG26_04970, SG26_16345.
13) (S)-3-Hydroxybutanoyl-CoA <=> Acetoacetyl-CoA. (S)-3-Hydroxybutanoyl-CoA + NAD+ <=> Acetoacetyl-CoA + NADH + H+ (R01975, EC 1.1.1.35). Catalysed by enoyl-CoA hydratase / 3-hydroxyacyl-CoA dehydrogenase: SG26_04970, SG26_16345.
14) Acetoacetyl-CoA <=> Acetyl-CoA. 2 Acetyl-CoA <=> CoA + Acetoacetyl-CoA (R00238, EC 2.3.1.9). Catalysed by acetyl-CoA C-acetyltransferase: SG26_00430, SG26_00575, SG26_11445, SG26_15650, SG26_15795.

Glycolysis (Embden-Meyerhof pathway), glucose => pyruvate (module M00001, partly present):
1) alpha-D-Glucose => alpha-D-Glucose 6-phosphate. ATP + alpha-D-Glucose <=> ADP + alpha-D-Glucose 6-phosphate (R01786, EC 2.7.1.2). Catalysed by glucokinase: SG26_14075.
2) alpha-D-Glucose 6-phosphate <=> D-Fructose 6-phosphate (R13199, EC 5.3.1.9). Catalysed by glucose-6-phosphate isomerase: SG26_10200.
3) D-Fructose 6-phosphate => D-Fructose 1,6-bisphosphate. Reaction R00756 or R05805. No gene is listed for this step.
4) D-Fructose 1,6-bisphosphate <=> Glycerone phosphate + D-Glyceraldehyde 3-phosphate (R01068, EC 4.1.2.13). Catalysed by fructose-bisphosphate aldolase, class I: SG26_13205; fructose-bisphosphate aldolase / 2-amino-3,7-dideoxy-D-threo-hept-6-ulosonate synthase: SG26_04510.
5) Glycerone phosphate <=> D-Glyceraldehyde 3-phosphate. Reaction R01015 (SG26_13335), as in step 1 of module M00002.
6) D-Glyceraldehyde 3-phosphate <=> 3-Phospho-D-glyceroyl phosphate. Reaction R01061 (SG26_06515, SG26_06160), as in step 2 of module M00002. Alternatively: Reaction R01063 (SG26_06160), as in step 2 of module M00002.
7) 3-Phospho-D-glyceroyl phosphate <=> 3-Phospho-D-glycerate. Reaction R01512 (SG26_06520), as in step 3 of module M00002.
8) 3-Phospho-D-glycerate <=> 2-Phospho-D-glycerate. Reaction R01518 (SG26_11025), as in step 4 of module M00002.
9) 2-Phospho-D-glycerate <=> Phosphoenolpyruvate. Reaction R00658 (SG26_12000), as in step 5 of module M00002.
10) Phosphoenolpyruvate => Pyruvate. Reaction R00200 (SG26_14070), as in step 6 of module M00002.

Methylaspartate cycle (module M00740, partly present):
1) Oxaloacetate + Acetyl-CoA <=> Citrate. Reaction R00351 (SG26_07070), as in step 1 of module M00009.
2) Citrate => cis-Aconitate. Reaction R01325 (SG26_05710), as in step 2 of module M00009.
3) cis-Aconitate => Isocitrate. Reaction R01900 (SG26_05710), as in step 2 of module M00009.
4) Isocitrate => Oxalosuccinate. Reaction R01899 (SG26_11100), as in step 3 of module M00009.
5) Oxalosuccinate => 2-Oxoglutarate. Reaction R00268 (SG26_11100), as in step 3 of module M00009.
6) 2-Oxoglutarate <=> L-Glutamate. L-Glutamate + NADP+ + H2O <=> 2-Oxoglutarate + Ammonia + NADPH + H+ (R00248, EC 1.4.1.3). Catalysed by glutamate dehydrogenase (NAD(P)+): SG26_13990, SG26_15120, SG26_17905, SG26_17920.
7) L-Glutamate => L-threo-3-Methylaspartate. L-threo-3-Methylaspartate <=> L-Glutamate (R00262, EC 5.4.99.1). Catalysed by methylaspartate mutase sigma subunit: SG26_14690, SG26_16020; methylaspartate mutase epsilon subunit: SG26_14695.
8) L-threo-3-Methylaspartate => Mesaconate. L-threo-3-Methylaspartate <=> Mesaconate + Ammonia (R03696, EC 4.3.1.2). Catalysed by methylaspartate ammonia-lyase: SG26_14700.
9) Mesaconate => 2-Methylfumaryl-CoA. Succinyl-CoA + Mesaconate <=> Succinate + 2-Methylfumaryl-CoA (R10904, EC 2.8.3.26). Catalysed by succinyl-CoA:mesaconate CoA transferase: SG26_14685.
10) 2-Methylfumaryl-CoA <=> L-erythro-3-Methylmalyl-CoA. L-erythro-3-Methylmalyl-CoA <=> 2-Methylfumaryl-CoA + H2O (R05076, EC 4.2.1.148). Catalysed by 2-methylfumaryl-CoA hydratase: SG26_14705.
11) L-erythro-3-Methylmalyl-CoA <=> Glyoxylate. Propanoyl-CoA + Glyoxylate <=> L-erythro-3-Methylmalyl-CoA (R00934, EC 4.1.3.24). Catalysed by beta-methylmalyl-CoA/(S)-malyl-CoA lyase: SG26_14710.
12) Glyoxylate + Acetyl-CoA <=> L-Malyl-CoA. L-Malyl-CoA <=> Acetyl-CoA + Glyoxylate (R00473, EC 4.1.3.24). Catalysed by bifunctional (S)-malyl-CoA lyase/thioesterase: SG26_04910.
13) L-Malyl-CoA => (S)-Malate. L-Malyl-CoA + H2O <=> (S)-Malate + CoA (R10612, EC 3.1.2.30). Catalysed by bifunctional (S)-malyl-CoA lyase/thioesterase: SG26_04910.
14) (S)-Malate <=> Oxaloacetate. Reaction R00342 (SG26_07875), as in step 10 of module M00009.

Formaldehyde assimilation, serine pathway (module M00346, partly present):
1) Glycine => L-Serine. 5,10-Methylenetetrahydrofolate + Glycine + H2O <=> Tetrahydrofolate + L-Serine (R00945, EC 2.1.2.1). Catalysed by glycine hydroxymethyltransferase: SG26_16080.
2) L-Serine => Hydroxypyruvate. L-Serine + Glyoxylate <=> Hydroxypyruvate + Glycine (R00588, EC 2.6.1.45). Catalysed by alanine-glyoxylate transaminase / serine-glyoxylate transaminase / serine-pyruvate transaminase: SG26_05035.
3) Hydroxypyruvate => D-Glycerate. Reaction R01388. No gene is listed for this step.
4) D-Glycerate => 2-Phospho-D-glycerate. D-Glycerate + ATP <=> 2-Phospho-D-glycerate + ADP (R08572, EC 2.7.1.165). Catalysed by glycerate 2-kinase: SG26_17315.
5) 2-Phospho-D-glycerate <=> Phosphoenolpyruvate. Reaction R00658 (SG26_12000), as in step 5 of module M00002.
6) Phosphoenolpyruvate => Oxaloacetate. Reaction R00345 (SG26_14120), as in step 3 of module M00374.
7) Oxaloacetate <=> (S)-Malate. Reaction R00342 (SG26_07875), as in step 10 of module M00009.
8) (S)-Malate => L-Malyl-CoA. Reaction R01256. No gene is listed for this step.
9) L-Malyl-CoA <=> Glyoxylate. Reaction R00473 (SG26_04910), as in step 12 of module M00740.
10) Glyoxylate => Glycine. Reaction R00588 (SG26_05035), as in step 2 of module M00346.

Glycine cleavage system (module M00621, partly present):
1) Glycine + Lipoylprotein <=> [Protein]-S8-aminomethyldihydrolipoyllysine + CO2 (R03425, EC 1.4.4.2). Catalysed by glycine cleavage system P protein (glycine dehydrogenase) subunit 1: SG26_02840.
2) [Protein]-S8-aminomethyldihydrolipoyllysine + Tetrahydrofolate <=> Dihydrolipoylprotein + 5,10-Methylenetetrahydrofolate + Ammonia (R04125, EC 2.1.2.10). Catalysed by glycine cleavage system T protein (aminomethyltransferase): SG26_02850, SG26_07250.
3) Dihydrolipoylprotein => Lipoylprotein. Dihydrolipoylprotein + NAD+ <=> Lipoylprotein + NADH + H+ (R03815, EC 1.8.1.4). Catalysed by dihydrolipoyl dehydrogenase: SG26_00795, SG26_08990.
4) From the substrate of step 2: Glycine + Tetrahydrofolate => Ammonia + 5,10-Methylenetetrahydrofolate. Glycine + Tetrahydrofolate + NAD+ <=> 5,10-Methylenetetrahydrofolate + Ammonia + CO2 + NADH + H+ (R01221, EC 1.4.1.27). Catalysed by glycine cleavage system P protein (glycine dehydrogenase) subunit 1: SG26_02840; dihydrolipoyl dehydrogenase: SG26_00795, SG26_08990; glycine cleavage system T protein (aminomethyltransferase): SG26_02850, SG26_07250; glycine cleavage system H protein: SG26_02845.

Pentose phosphate pathway, oxidative phase, glucose-6P => ribulose-5P (module M00006, partly present):
1) beta-D-Glucose 6-phosphate => D-Glucono-1,5-lactone 6-phosphate. beta-D-Glucose 6-phosphate + NAD+ <=> D-Glucono-1,5-lactone 6-phosphate + NADH + H+ (R10907, EC 1.1.1.388). Catalysed by NAD+ dependent glucose-6-phosphate dehydrogenase: SG26_03090, SG26_06305.
2) D-Glucono-1,5-lactone 6-phosphate => 6-Phospho-D-gluconate. Reaction R02035. No gene is listed for this step.
3) 6-Phospho-D-gluconate => D-Ribulose 5-phosphate. 6-Phospho-D-gluconate + NADP+ <=> D-Ribulose 5-phosphate + CO2 + NADPH + H+ (R01528, EC 1.1.1.44). Catalysed by 6-phosphogluconate dehydrogenase: SG26_05810. Alternatively: 6-Phospho-D-gluconate + NAD+ <=> D-Ribulose 5-phosphate + CO2 + NADH + H+ (R10221, EC 1.1.1.343). Catalysed by 6-phosphogluconate dehydrogenase: SG26_05810.

Serine biosynthesis, glycerate-3P => serine (module M00020, partly present):
1) 3-Phospho-D-glycerate => 3-Phosphonooxypyruvate. 3-Phospho-D-glycerate + NAD+ <=> 3-Phosphonooxypyruvate + NADH + H+ (R01513, EC 1.1.1.95). Catalysed by D-3-phosphoglycerate dehydrogenase / 2-oxoglutarate reductase: SG26_04020, SG26_05255, SG26_07845.
2) 3-Phosphonooxypyruvate => O-Phospho-L-serine. Reaction R04173. No gene is listed for this step.
3) O-Phospho-L-serine => L-Serine. O-Phospho-L-serine + H2O <=> L-Serine + Orthophosphate (R00582, EC 3.1.3.3). Catalysed by phosphoserine phosphatase: SG26_07925, SG26_18735.

Further reactions:
  Acetyl-CoA => Malonyl-CoA. ATP + Acetyl-CoA + HCO3- <=> ADP + Orthophosphate + Malonyl-CoA (R00742, EC 6.4.1.2). Catalysed by acetyl-CoA/propionyl-CoA/long-chain acyl-CoA carboxylase, biotin carboxylase, biotin carboxyl carrier protein: SG26_00490, SG26_11695; acetyl-CoA/propionyl-CoA carboxylase carboxyl transferase subunit: SG26_11705, SG26_15675; acetyl-CoA/propionyl-CoA carboxylase, PccX subunit: SG26_11700, SG26_15670.
  (R)-3-Hydroxybutanoyl-CoA <=> Crotonoyl-CoA. (R)-3-Hydroxybutanoyl-CoA <=> Crotonoyl-CoA + H2O (R03027, EC 4.2.1.55). Catalysed by 3-hydroxybutyryl-CoA dehydratase: SG26_08695.
  (2S)-Ethylmalonyl-CoA <=> (2R)-Ethylmalonyl-CoA (R09979, EC 5.1.99.1). Catalysed by methylmalonyl-CoA/ethylmalonyl-CoA epimerase: SG26_00610, SG26_14485.
  D-Fructose 1,6-bisphosphate => D-Fructose 6-phosphate. D-Fructose 1,6-bisphosphate + H2O <=> D-Fructose 6-phosphate + Orthophosphate (R00762, EC 3.1.3.11). Catalysed by fructose-1,6-bisphosphatase I: SG26_15100, SG26_16625.
  D-Erythrose 4-phosphate + Glycerone phosphate => Sedoheptulose 1,7-bisphosphate. Sedoheptulose 1,7-bisphosphate <=> Glycerone phosphate + D-Erythrose 4-phosphate (R01829, EC 4.1.2.13). Catalysed by fructose-bisphosphate aldolase, class I: SG26_13205.
  D-Ribose 5-phosphate <=> D-Ribulose 5-phosphate (R01056, EC 5.3.1.6). Catalysed by ribose 5-phosphate isomerase A: SG26_07345.
  Glyoxylate + L-Glutamate => 2-Oxoglutarate + Glycine. Glycine + 2-Oxoglutarate <=> Glyoxylate + L-Glutamate (R00372, EC 2.6.1.44). Catalysed by alanine-glyoxylate transaminase / serine-glyoxylate transaminase / serine-pyruvate transaminase: SG26_05035.
  Glyoxylate => Glycine. L-Alanine + Glyoxylate <=> Pyruvate + Glycine (R00369, EC 2.6.1.44). Catalysed by alanine-glyoxylate transaminase / serine-glyoxylate transaminase / serine-pyruvate transaminase: SG26_05035.
  5-Formyl-5,6,7,8-tetrahydromethanopterin <=> 5,10-Methenyltetrahydromethanopterin. 5,10-Methenyltetrahydromethanopterin + H2O <=> 5-Formyl-5,6,7,8-tetrahydromethanopterin + H+ (R03464, EC 3.5.4.27). Catalysed by methenyltetrahydromethanopterin cyclohydrolase: SG26_03375.
  5,10-Methylenetetrahydromethanopterin => 5-Methyl-5,6,7,8-tetrahydromethanopterin. 5,10-Methylenetetrahydromethanopterin + Reduced coenzyme F420 <=> 5-Methyl-5,6,7,8-tetrahydromethanopterin + Coenzyme F420 (R04464, EC 1.5.98.2). Catalysed by 5,10-methylenetetrahydromethanopterin reductase: SG26_06730.
  Coenzyme M 7-mercaptoheptanoylthreonine-phosphate heterodisulfide => Coenzyme B + Coenzyme M. Coenzyme B + Coenzyme M + 2 Reduced ferredoxin + 2 CO2 + 2 H+ <=> Coenzyme M 7-mercaptoheptanoylthreonine-phosphate heterodisulfide + 2 Oxidized ferredoxin + 2 Formate (R11944, EC 1.8.98.6). Catalysed by formate dehydrogenase (coenzyme F420) alpha subunit: SG26_17860.
  Acetate => Acetyl-CoA. ATP + Acetate + CoA <=> AMP + Diphosphate + Acetyl-CoA (R00235, EC 6.2.1.1). Catalysed by acetyl-CoA synthetase: SG26_00480, SG26_00720, SG26_02150, SG26_10285, SG26_10295, SG26_14540.
  Formate + Tetrahydrofolate => 10-Formyltetrahydrofolate. Tetrahydrofolate + Formate + ATP <=> ADP + Orthophosphate + 10-Formyltetrahydrofolate (R00943, EC 6.3.4.3). Catalysed by formate--tetrahydrofolate ligase: SG26_17140.
  10-Formyltetrahydrofolate => 5,10-Methenyltetrahydrofolate. 5,10-Methenyltetrahydrofolate + H2O <=> 10-Formyltetrahydrofolate + H+ (R01655, EC 3.5.4.9). Catalysed by methylenetetrahydrofolate dehydrogenase (NADP+) / methenyltetrahydrofolate cyclohydrolase: SG26_16070, SG26_18710.
  5,10-Methenyltetrahydrofolate => 5,10-Methylenetetrahydrofolate. 5,10-Methylenetetrahydrofolate + NADP+ <=> 5,10-Methenyltetrahydrofolate + NADPH (R01220, EC 1.5.1.5). Catalysed by methylenetetrahydrofolate dehydrogenase (NADP+) / methenyltetrahydrofolate cyclohydrolase: SG26_16070, SG26_18710.
  5,10-Methylenetetrahydrofolate => 5-Methyltetrahydrofolate. 5-Methyltetrahydrofolate + NAD+ <=> 5,10-Methylenetetrahydrofolate + NADH + H+ (R07168, EC 1.5.1.54). Catalysed by methylenetetrahydrofolate reductase (NADH): SG26_17080.
  (S)-Malate <=> Pyruvate + CO2. (S)-Malate + NADP+ <=> Pyruvate + CO2 + NADPH + H+ (R00216, EC 1.1.1.40). Catalysed by malate dehydrogenase (oxaloacetate-decarboxylating)(NADP+): SG26_03985.
  D-Ribose 5-phosphate <=> 5-Phospho-alpha-D-ribose 1-diphosphate. ATP + D-Ribose 5-phosphate <=> AMP + 5-Phospho-alpha-D-ribose 1-diphosphate (R01049, EC 2.7.6.1). Catalysed by ribose-phosphate pyrophosphokinase: SG26_07615.
  D-Glyceraldehyde => D-Glycerate. D-Glyceraldehyde + H2O + Oxidized ferredoxin <=> D-Glycerate + H+ + Reduced ferredoxin (R08571, EC 1.2.7.5). Catalysed by aldehyde:ferredoxin oxidoreductase: SG26_02065, SG26_05175, SG26_05290.
  Pyruvate => Acetyl-CoA. Pyruvate + CoA + NAD+ <=> Acetyl-CoA + CO2 + NADH + H+ (R00209, EC 1.2.1.104). Catalysed by pyruvate dehydrogenase E1 component subunit alpha: SG26_00780, SG26_09010, SG26_12340; pyruvate dehydrogenase E1 component subunit beta: SG26_00785, SG26_09005; dihydrolipoyl dehydrogenase: SG26_00795, SG26_08990; pyruvate dehydrogenase E2 component (dihydrolipoyllysine-residue acetyltransferase): SG26_00790, SG26_09000.
  (S)-3-Hydroxybutanoyl-CoA <=> Acetoacetyl-CoA. (S)-3-Hydroxybutanoyl-CoA + NADP+ <=> Acetoacetyl-CoA + NADPH + H+ (R01976, EC 1.1.1.157). Catalysed by 3-hydroxybutyryl-CoA dehydrogenase: SG26_00590, SG26_12855, SG26_15095.
  2-Oxoglutarate => Succinyl-CoA. 2-Oxoglutarate + CoA + NAD+ <=> Succinyl-CoA + CO2 + NADH + H+ (R08549, EC 1.2.1.105). Catalysed by dihydrolipoyl dehydrogenase: SG26_00795, SG26_08990.
  alpha-D-Glucose 6-phosphate <=> beta-D-Fructose 6-phosphate (R02740, EC 5.3.1.9). Catalysed by glucose-6-phosphate isomerase: SG26_10200.
  L-Serine => Ammonia + Pyruvate. L-Serine <=> Pyruvate + Ammonia (R00220, EC 4.3.1.19). Catalysed by threonine dehydratase: SG26_07060, SG26_17025, SG26_17105.
  Formate => CO2. Formate + NAD+ <=> H+ + CO2 + NADH (R00519, EC 1.17.1.9). Catalysed by formate dehydrogenase major subunit: SG26_02110, SG26_18665; formate dehydrogenase iron-sulfur subunit: SG26_02115.
  Formate => CO2. Formate + Coenzyme F420 <=> CO2 + Reduced coenzyme F420 (R10797, EC 1.17.98.3). Catalysed by formate dehydrogenase (coenzyme F420) alpha subunit: SG26_17860.

Other genes on the map:
  SG26_00695: glucose dehydrogenase [K22969; EC 1.1.1.47]
  SG26_15735: glucose dehydrogenase [K22969; EC 1.1.1.47]

Modules complete in this genome:
  Cysteine biosynthesis, serine => cysteine (M00021)
  Citrate cycle, first carbon oxidation, oxaloacetate => 2-oxoglutarate (M00010)
  Citrate cycle, second carbon oxidation, 2-oxoglutarate => oxaloacetate (M00011)
  Glycolysis, core module involving three-carbon compounds (M00002)
  PRPP biosynthesis, ribose-5P => PRPP (M00005)
  Citrate cycle (TCA cycle, Krebs cycle) (M00009)
  Propanoyl-CoA metabolism, propanoyl-CoA => succinyl-CoA (M00741)
  CAM (Crassulacean acid metabolism), dark (M00168)
  Pyruvate oxidation, pyruvate => acetyl-CoA (M00307)
  Semi-phosphorylative Entner-Doudoroff pathway, gluconate => glycerate-3P (M00308)
